A KEGG organism pathway
Organism: Calothrix sp. PCC 7507 (Prokaryotes > Bacteria > Cyanobacteriota > Calothrix)
Derived from the reference map by orthology, which does not show that the pathway is active here.

Reaction sequence 1
Step 1: UMP <=> UDP. ATP + UMP <=> ADP + UDP (R00158, EC 2.7.4.22). Catalysed by uridylate kinase: Cal7507_2157.
Step 2: UDP <=> UTP. ATP + UDP <=> ADP + UTP (R00156, EC 2.7.4.6). Catalysed by nucleoside-diphosphate kinase: Cal7507_3021.
Step 3: UTP => CTP. ATP + UTP + Ammonia <=> ADP + Orthophosphate + CTP (R00571, EC 6.3.4.2). Catalysed by CTP synthase: Cal7507_5325. Alternatively: ATP + UTP + L-Glutamine + H2O <=> ADP + Orthophosphate + CTP + L-Glutamate (R00573, EC 6.3.4.2). Catalysed by CTP synthase: Cal7507_5325.
Step 4: CTP <=> CDP. ATP + CDP <=> ADP + CTP (R00570, EC 2.7.4.6). Catalysed by nucleoside-diphosphate kinase: Cal7507_3021.

Reaction sequence 2 (genes listed for only part of it)
Step 1: UDP => dUDP. Reaction R02018. No gene is listed for this step.
Step 2: dUDP <=> dUTP. ATP + dUDP <=> ADP + dUTP (R02331, EC 2.7.4.6). Catalysed by nucleoside-diphosphate kinase: Cal7507_3021.
Step 3: dUTP => dUMP. Reaction R02100. No gene is listed for this step.
Step 4: dUMP => dTMP. 5,10-Methylenetetrahydrofolate + dUMP + NADPH + H+ <=> Tetrahydrofolate + dTMP + NADP+ (R06613, EC 2.1.1.148). Catalysed by thymidylate synthase (FAD): Cal7507_0201.
Step 5: dTMP => dTDP. ATP + dTMP <=> ADP + dTDP (R02094, EC 2.7.4.9). Catalysed by dTMP kinase: Cal7507_1437.
Step 6: dTDP <=> dTTP. ATP + dTDP <=> ADP + dTTP (R02093, EC 2.7.4.6). Catalysed by nucleoside-diphosphate kinase: Cal7507_3021.

Further reactions
L-Glutamine => Carbamoyl phosphate. 2 ATP + L-Glutamine + HCO3- + H2O <=> 2 ADP + Orthophosphate + L-Glutamate + Carbamoyl phosphate (R00575, EC 6.3.5.5). Catalysed by carbamoyl-phosphate synthase large subunit: Cal7507_1962; carbamoyl-phosphate synthase small subunit: Cal7507_1112.
Carbamoyl phosphate => N-Carbamoyl-L-aspartate. Carbamoyl phosphate + L-Aspartate <=> Orthophosphate + N-Carbamoyl-L-aspartate (R01397, EC 2.1.3.2). Catalysed by aspartate carbamoyltransferase catalytic subunit: Cal7507_3819.
N-Carbamoyl-L-aspartate <=> (S)-Dihydroorotate. (S)-Dihydroorotate + H2O <=> N-Carbamoyl-L-aspartate (R01993, EC 3.5.2.3). Catalysed by dihydroorotase: Cal7507_2313, Cal7507_4238.
Orotate + 5-Phospho-alpha-D-ribose 1-diphosphate <=> Orotidine 5'-phosphate. Orotidine 5'-phosphate + Diphosphate <=> Orotate + 5-Phospho-alpha-D-ribose 1-diphosphate (R01870, EC 2.4.2.10). Catalysed by orotate phosphoribosyltransferase: Cal7507_5365; uridine monophosphate synthetase: Cal7507_4208.
Orotidine 5'-phosphate => UMP. Orotidine 5'-phosphate <=> UMP + CO2 (R00965, EC 4.1.1.23). Catalysed by orotidine-5'-phosphate decarboxylase: Cal7507_4671; uridine monophosphate synthetase: Cal7507_4208.
3-Oxopropanoate => 3-Hydroxypropanoate. 3-Hydroxypropanoate + NADP+ <=> 3-Oxopropanoate + NADPH + H+ (R09289, EC 1.1.1.-). Catalysed by 3-hydroxy acid dehydrogenase / malonic semialdehyde reductase: Cal7507_0616.
Uracil => UMP. UMP + Diphosphate <=> Uracil + 5-Phospho-alpha-D-ribose 1-diphosphate (R00966, EC 2.4.2.9). Catalysed by uracil phosphoribosyltransferase: Cal7507_1590, Cal7507_5218; pyrimidine operon attenuation protein / uracil phosphoribosyltransferase: Cal7507_5525.
UMP => Uridine. UMP + H2O <=> Uridine + Orthophosphate (R00963, EC 3.1.3.5). Catalysed by 5'/3'-nucleotidase: Cal7507_2734, Cal7507_3437.
Uridine <=> Uracil. Uridine + Orthophosphate <=> Uracil + alpha-D-Ribose 1-phosphate (R01876, EC 2.4.2.3). Catalysed by uridine phosphorylase: Cal7507_1175.
dUMP => dUDP. ATP + dUMP <=> ADP + dUDP (R02098, EC 2.7.4.9). Catalysed by dTMP kinase: Cal7507_1437.
dUMP => Deoxyuridine. dUMP + H2O <=> Deoxyuridine + Orthophosphate (R02102, EC 3.1.3.5). Catalysed by 5'/3'-nucleotidase: Cal7507_2734, Cal7507_3437.
Deoxyuridine <=> Uracil. Deoxyuridine + Orthophosphate <=> Uracil + 2-Deoxy-D-ribose 1-phosphate (R02484, EC 2.4.2.3). Catalysed by uridine phosphorylase: Cal7507_1175.
dTMP => Thymidine. dTMP + H2O <=> Thymidine + Orthophosphate (R01569, EC 3.1.3.5). Catalysed by 5'/3'-nucleotidase: Cal7507_2734, Cal7507_3437.
dTTP => dTMP. dTTP + H2O <=> dTMP + Diphosphate (R11323, EC 3.6.1.-). Catalysed by nucleoside triphosphate pyrophosphatase: Cal7507_6147.
UTP => UMP. UTP + H2O <=> UMP + Diphosphate (R00662, EC 3.6.1.-). Catalysed by nucleoside triphosphate pyrophosphatase: Cal7507_6147.
UTP => dUTP. dUTP + Thioredoxin disulfide + H2O <=> UTP + Thioredoxin (R02023, EC 1.17.4.2). Catalysed by ribonucleotide reductase, class II: Cal7507_4553.
CTP => CMP. CTP + H2O <=> CMP + Diphosphate (R00515, EC 3.6.1.-). Catalysed by nucleoside triphosphate pyrophosphatase: Cal7507_6147.
Cytosine => Uracil. Cytosine + H2O <=> Uracil + Ammonia (R00974, EC 3.5.4.1). Catalysed by cytosine/creatinine deaminase: Cal7507_2245.
CMP => Cytidine. CMP + H2O <=> Cytidine + Orthophosphate (R00511, EC 3.1.3.5). Catalysed by 5'/3'-nucleotidase: Cal7507_2734, Cal7507_3437.
CMP <=> CDP. ATP + CMP <=> ADP + CDP (R00512, EC 2.7.4.25). Catalysed by pantoate ligase / CMP/dCMP kinase: Cal7507_0531.
dCDP <=> dCTP. ATP + dCDP <=> ADP + dCTP (R02326, EC 2.7.4.6). Catalysed by nucleoside-diphosphate kinase: Cal7507_3021.
dCMP => Deoxycytidine. dCMP + H2O <=> Deoxycytidine + Orthophosphate (R01664, EC 3.1.3.5). Catalysed by 5'/3'-nucleotidase: Cal7507_2734, Cal7507_3437.
dCMP <=> dCDP. ATP + dCMP <=> ADP + dCDP (R01665, EC 2.7.4.25). Catalysed by pantoate ligase / CMP/dCMP kinase: Cal7507_0531.
2'-Deoxy-5-hydroxymethylcytidine-5'-diphosphate => 2'-Deoxy-5-hydroxymethylcytidine-5'-triphosphate. 2'-Deoxy-5-hydroxymethylcytidine-5'-diphosphate + ATP <=> 2'-Deoxy-5-hydroxymethylcytidine-5'-triphosphate + ADP (R00139, EC 2.7.4.6). Catalysed by nucleoside-diphosphate kinase: Cal7507_3021.
dCTP => dUTP. dCTP + H2O <=> dUTP + Ammonia (R02325, EC 3.5.4.13). Catalysed by dCTP deaminase: Cal7507_0215.
CTP => dCTP. dCTP + Thioredoxin disulfide + H2O <=> CTP + Thioredoxin (R02022, EC 1.17.4.2). Catalysed by ribonucleotide reductase, class II: Cal7507_4553.
5-Methylcytosine => Thymine. 5-Methylcytosine + H2O <=> Thymine + Ammonia (R01411, EC 3.5.4.1). Catalysed by cytosine/creatinine deaminase: Cal7507_2245.
3'-UMP => Uridine. 3'-UMP + H2O <=> Uridine + Orthophosphate (R01877, EC 3.1.3.6). Catalysed by 5'/3'-nucleotidase: Cal7507_2734, Cal7507_3437.
3'-CMP => Cytidine. 3'-CMP + H2O <=> Cytidine + Orthophosphate (R02370, EC 3.1.3.6). Catalysed by 5'/3'-nucleotidase: Cal7507_2734, Cal7507_3437.

Other genes on the map
Cal7507_4773: dihydroorotate oxidase

The pathway described above: Pyrimidine metabolism - Calothrix sp. PCC 7507
KEGG pathway calo00240
Class: Metabolism > Nucleotide metabolism

Modules complete in this genome
Pyrimidine ribonucleotide biosynthesis, UMP => UDP/UTP,CDP/CTP (M00052)
